KBase model GCF_000025205.1: genome-scale metabolic model of Gardnerella vaginalis 409-05

The model has 743 reactions, 738 metabolites and 356 genes. Metabolites by compartment: cytosol 658, extracellular space 80.
The model file names no subsystems; reactions are grouped by the subsystem or pathway that their identifiers have in BiGG, VMH, KEGG or MetaCyc, so a group may be only a fragment of its pathway.

Subsystems (reactions, genes):
- Reactions with no subsystem: 175, 129
- Exchange and demand reactions: 82, 0
- Transport: 48, 25
- Purine metabolism: 33, 29
- Glycerophospholipid metabolism: 32, 7
- Transport, Inner Membrane: 27, 17
- Pyrimidine metabolism: 25, 24
- Porphyrin and chlorophyll metabolism: 18, 3
- Phenylalanine, tyrosine and tryptophan biosynthesis: 16, 9
- Glycine, serine and threonine metabolism: 13, 10
- Pantothenate and CoA biosynthesis: 13, 6
- Glycolysis / Gluconeogenesis: 11, 12
- Pentose phosphate pathway: 11, 12
- Ubiquinone and other terpenoid-quinone biosynthesis: 11, 3
- Terpenoid backbone biosynthesis: 10, 4
- Cysteine and methionine metabolism: 10, 6
- Alanine, aspartate and glutamate metabolism: 10, 8
- Riboflavin metabolism: 9, 1
- Nicotinate and nicotinamide metabolism: 9, 5
- Valine, leucine and isoleucine degradation: 8, 2
- Folate biosynthesis: 7, 3
- Peptidoglycan biosynthesis: 7, 4
- Arginine and proline metabolism: 7, 3
- One carbon pool by folate: 7, 4
- Fatty acid elongation: 7, 1
- Amino sugar and nucleotide sugar metabolism: 7, 5
- Thiamine metabolism: 7, 4
- Starch and sucrose metabolism: 6, 5
- Alternate Carbon Metabolism: 6, 3
- Histidine metabolism: 5, 1
- Fatty acid biosynthesis: 5, 5
- Lysine biosynthesis: 5, 1
- Inorganic Ion Transport and Metabolism: 4, 8
- Oxidative Phosphorylation: 3, 4
- Vitamin B6 metabolism: 3, 4
- Inositol phosphate metabolism: 3, 2
- Carbon fixation in photosynthetic organisms: 3, 3
- Pyruvate metabolism: 3, 5
- Propanoate metabolism: 3, 3
- Galactose metabolism: 3, 3
- D-Glutamine and D-glutamate metabolism: 3, 3
- Cofactor and Prosthetic Group Biosynthesis: 3, 5
- Taurine and hypotaurine metabolism: 2, 2
- Streptomycin biosynthesis: 2, 2
- Phenylalanine metabolism: 2, 2
- Citric Acid Cycle: 2, 2
- Glutathione metabolism: 2, 2
- D-Alanine metabolism: 2, 1
- Butanoate metabolism: 2, 4
- Transport, extracellular: 2, 1
- long-chain fatty acid activation: 2, 3
- Fatty acid synthesis: 2, 0
- superpathway of chorismate metabolism: 2, 0
- S-adenosyl-L-methionine cycle I: 1, 1
- (aminomethyl)phosphonate degradation: 1, 1
- Cysteine Metabolism: 1, 1
- Transport, Vacuolar: 1, 0
- Purine and Pyrimidine Biosynthesis: 1, 3
- Fatty Acid Degradation: 1, 1
- glycerol degradation I: 1, 1
- Peptidoglycan Metabolism: 1, 2
- Synthesis and degradation of ketone bodies: 1, 1
- Pentose and glucuronate interconversions: 1, 1
- Lysine degradation: 1, 0
- Methane metabolism: 1, 1
- Nitrogen metabolism: 1, 1
- Fructose and mannose metabolism: 1, 1
- heterolactic fermentation: 1, 1
- ATP biosynthesis: 1, 5
- enterobacterial common antigen biosynthesis: 1, 1
- aerobic respiration I (cytochrome c): 1, 2
- Glyoxylate and dicarboxylate metabolism: 1, 1
- Carbon fixation pathways in prokaryotes: 1, 2
- Glycerolipid metabolism: 1, 1
- Nucleotide Metabolism: 1, 1
- superpathway of histidine, purine, and pyrimidine biosynthesis: 1, 3
- Respiration: 1, 1
- superpathway of purine nucleotides de novo biosynthesis II: 1, 1
- pentose phosphate pathway (oxidative branch) I: 1, 1
- Fatty acid activation: 1, 3
- Citrate cycle (TCA cycle): 1, 0
- Threonine and Lysine Metabolism: 1, 0
- L-isoleucine degradation I: 1, 0
- L-proline biosynthesis II (from arginine): 1, 0
- L-lysine biosynthesis I: 1, 0
- poly(ribitol phosphate) wall teichoic acid biosynthesis I (B. subtilis): 1, 0
- Teichoic acid biosynthesis: 1, 0
- Toluene degradation: 1, 0
- Fatty Acid Metabolism: 1, 0
- Central Metabolism: 1, 0
- beta-Alanine metabolism: 1, 0
- Transport, Outer Membrane: 1, 0
- Valine, leucine, and isoleucine metabolism: 1, 0
- Cofactor Metabolism: 1, 0
- L-leucine degradation I: 1, 0
- Nucleotide Salvage Pathway: 1, 0

Biomass reaction GramPositiveBiomass auto biomass: 41.2914 ATP + 0.00793966 NAD + 0.00793966 NADP + 0.00793966 CoA + 0.00793966 FAD + 0.00793966 Pyridoxal phosphate + 0.00793966 S-Adenosyl-L-methionine + 0.261005 L-Glutamate + 0.00793966 Heme + 0.00793966 Mn2+ + 0.409331 Glycine + 0.00793966 Zn2+ + 0.267561 L-Alanine + 0.0424026 GTP + 0.323695 L-Lysine + 0.148326 L-Aspartate + 0.00793966 GSH + 0.00793966 Sulfate + 0.193398 L-Arginine + 0.0261242 CTP + 0.261005 L-Glutamine + 0.216753 L-Serine + 0.00793966 TPP + 0.00793966 Cu2+ + 0.113498 L-Methionine + 0.0282247 UTP + 0.00793966 Ca2+ + 0.0544956 L-Tryptophan + 0.176189 L-Phenylalanine + 41.257 H+ + 0.11104 L-Tyrosine + 0.056954 L-Cysteine + 0.00793966 Tetrahydrofolate + 0.00793966 Cl- + 0.34746 L-Leucine + 0.0155879 dATP + 0.00793966 Putrescine + 0.0819482 L-Histidine + 0.161028 L-Proline + 0.148326 L-Asparagine + 0.00793966 Co2+ + 0.307716 L-Valine + 0.186842 L-Threonine + 0.00793966 Calomide + 0.00793966 10-Formyltetrahydrofolate + 0.00793966 K+ + 0.00793966 Riboflavin + 0.0112878 dGTP + 0.00793966 Mg + 0.00793966 Spermidine + 0.270429 L-Isoleucine + 0.00793966 5-Methyltetrahydrofolate + 0.0112878 dCTP + 0.0155879 TTP + 0.00793966 Siroheme + 0.00180606 Bactoprenyl diphosphate + 0.00793966 Fe2+ + 0.00793966 fe3 + 0.00180606 tcam + 0.00793966 ACP + 0.00793966 2-Demethylmenaquinone 8 + 0.00793966 Menaquinone 8 + 0.00858713 phosphatidylethanolamine dioctadecanoyl + 0.00858713 Phosphatidylglycerol dioctadecanoyl + 0.00793966 Ubiquinone-8 + 0.00180606 Peptidoglycan polymer (n subunits) + 0.00180606 glycerol teichoic acid (n=45), linked, unsubstituted + 0.00180606 glycerol teichoic acid (n=45), linked, D-ala substituted + 0.00180606 glycerol teichoic acid (n=45), linked, glucose substituted + 0.00858713 Diisoheptadecanoylphosphatidylethanolamine + 0.00858713 Dianteisoheptadecanoylphosphatidylethanolamine + 0.00858713 Diisoheptadecanoylphosphatidylglycerol + 0.00858713 Dianteisoheptadecanoylphosphatidylglycerol + 0.00180606 Stearoyllipoteichoic acid (n=24), linked, unsubstituted + 0.00180606 Isoheptadecanoyllipoteichoic acid (n=24), linked, unsubstituted + 0.00180606 Anteisoheptadecanoyllipoteichoic acid (n=24), linked, unsubstituted + 0.00180606 Stearoyllipoteichoic acid (n=24), linked, glucose substituted + 0.00180606 Isoheptadecanoyllipoteichoic acid (n=24), linked, glucose substituted + 0.00180606 Anteisoheptadecanoyllipoteichoic acid (n=24), linked, glucose substituted + 0.00180606 Stearoyllipoteichoic acid (n=24), linked, N-acetyl-D-glucosamine + 0.00180606 Isoheptadecanoyllipoteichoic acid (n=24), linked, N-acetyl-D-glucosamine + 0.00180606 Anteisoheptadecanoyllipoteichoic acid (n=24), linked, N-acetyl-D-glucosamine + 0.00180606 Stearoyllipoteichoic acid (n=24), linked, D-alanine substituted + 0.00180606 Isoheptadecanoyllipoteichoic acid (n=24), linked, D-alanine substituted + 0.00180606 Anteisoheptadecanoyllipoteichoic acid (n=24), linked, D-alanine substituted + 0.00858713 Stearoylcardiolipin (B. subtilis) + 0.00858713 Isoheptadecanoylcardiolipin (B. subtilis) + 0.00858713 Anteisoheptadecanoylcardiolipin (B. subtilis) + Protein biosynthesis + DNA replication + RNA transcription => 45.354 H2O + 41.257 ADP + 41.2491 Phosphate + 0.184897 PPi + 0.00793966 Dimethylbenzimidazole + 0.00793966 Cobinamide + Biomass + 0.00793966 apo-ACP + 0.00722423 Peptidoglycan polymer (n-1 subunits)